# Degradation of aromatic compounds - Alicyclobacillus mengziensis
KEGG pathway afx01220
Organism: Alicyclobacillus mengziensis (Prokaryotes > Bacteria > Bacilli > Alicyclobacillus)
Genes are placed on KEGG's reference pathway by orthology. The organism may not use every step.
Class: Pathway map

Reactions
- 2-Carboxy-2,5-dihydro-5-oxofuran-2-acetate => 2-Oxo-2,3-dihydrofuran-5-acetate. 2-Carboxy-2,5-dihydro-5-oxofuran-2-acetate <=> 2-Oxo-2,3-dihydrofuran-5-acetate + CO2 (R03470, EC 4.1.1.44). Catalysed by 4-carboxymuconolactone decarboxylase: pcaC (JZ786_10730).
- Phenol => 4-Hydroxybenzoate. 4-Hydroxybenzoate <=> Phenol + CO2 (R01238, EC 4.1.1.61). Catalysed by flavin prenyltransferase: JZ786_23140.
- 1-Hydroxymethylnaphthalene => 1-Naphthaldehyde. 1-Hydroxymethylnaphthalene + NAD+ <=> 1-Naphthaldehyde + NADH + H+ (R06917, EC 1.1.1.1). Catalysed by S-(hydroxymethyl)glutathione dehydrogenase / alcohol dehydrogenase: JZ786_22385; alcohol dehydrogenase, propanol-preferring: JZ786_19245.
- (2-Naphthyl)methanol => 2-Naphthaldehyde. (2-Naphthyl)methanol + NAD+ <=> 2-Naphthaldehyde + NADH + H+ (R06927, EC 1.1.1.1). Catalysed by S-(hydroxymethyl)glutathione dehydrogenase / alcohol dehydrogenase: JZ786_22385; alcohol dehydrogenase, propanol-preferring: JZ786_19245.
